MEintmetabat1719Balanced (celawson87/reverseEcology): Glycerolipid and Glycerophospholipid Metabolism in Bacteria
Organism: an organism or community that the file does not name
29 reactions and 3 genes.

1. isohexadecanoyl-phosphatidate cytidylyltransferase (rxn10225), EC 2.7.7.41
   1,2-diisohexadecanoyl-sn-glycerol 3-phosphate + CTP <=> CDP-1,2-diisohexadecanoylglycerol + PPi  (cytoplasm)
   Genes: kb|g.236100.CDS.650

2. CDP-diacylglycerol synthetase (n-C18:0) (rxn08311), EC 2.7.7.41
   CTP + 1,2-dioctadecanoyl-sn-glycerol 3-phosphate <=> PPi + CDP-1,2-dioctadecanoylglycerol  (cytoplasm)
   Genes: kb|g.236100.CDS.650

3. anteisoheptadecanoyl-glycerol-3-phosphate O-acyltransferase (rxn10206), EC 2.3.1.15
   fa12coa + Glycerol-3-phosphate => 1-anteisoheptadecanoyl-sn-glycerol 3-phosphate + CoA  (cytoplasm)
   Genes: kb|g.236100.CDS.173 and kb|g.236100.CDS.1277

4. myristoyl-glycerol-3-phosphate O-acyltransferase (rxn10203), EC 2.3.1.15
   Glycerol-3-phosphate + Myristoyl-CoA => CoA + 1-tetradecanoyl-sn-glycerol 3-phosphate  (cytoplasm)
   Genes: kb|g.236100.CDS.173 and kb|g.236100.CDS.1277

5. glycerol-3-phosphate acyltransferase (C16:0) (rxn08549), EC 2.3.1.15
   Glycerol-3-phosphate + Palmitoyl-ACP => ACP + 1-hexadecanoyl-sn-glycerol 3-phosphate  (cytoplasm)
   Genes: kb|g.236100.CDS.173 and kb|g.236100.CDS.1277

6. anteisoheptadecanoyl-phosphatidate cytidylyltransferase (rxn10221), EC 2.7.7.41
   1,2-dianteisoheptadecanoyl-sn-glycerol 3-phosphate + CTP <=> PPi + CDP-1,2-dianteisoheptadecanoylglycerol  (cytoplasm)
   Genes: kb|g.236100.CDS.650

7. anteisopentadecanoyl-glycerol-3-phosphate O-acyltransferase (rxn10209), EC 2.3.1.15
   Glycerol-3-phosphate + fa4coa => CoA + 1-anteisopentadecanoyl-sn-glycerol 3-phosphate  (cytoplasm)
   Genes: kb|g.236100.CDS.173 and kb|g.236100.CDS.1277

8. glycerol-3-phosphate acyltransferase (C18:0) (rxn08551), EC 2.3.1.15
   Glycerol-3-phosphate + Octadecanoyl-ACP => ACP + 1-octadecanoyl-sn-glycerol 3-phosphate  (cytoplasm)
   Genes: kb|g.236100.CDS.173 and kb|g.236100.CDS.1277

9. CDP-diacylglycerol synthetase (n-C14:1) (rxn08308), EC 2.7.7.41
   CTP + 1,2-ditetradec-7-enoyl-sn-glycerol 3-phosphate <=> PPi + CDP-1,2-ditetradec-7-enoylglycerol  (cytoplasm)
   Genes: kb|g.236100.CDS.650

10. CDP-diacylglycerol synthetase (n-C16:0) (rxn08309), EC 2.7.7.41
   CTP + 1,2-dihexadecanoyl-sn-glycerol 3-phosphate <=> PPi + CDP-1,2-dihexadecanoylglycerol  (cytoplasm)
   Genes: kb|g.236100.CDS.650

11. CDP-diacylglycerol synthetase (n-C18:1) (rxn08312), EC 2.7.7.41
   CTP + 1,2-dioctadec-11-enoyl-sn-glycerol 3-phosphate <=> PPi + CDP-1,2-dioctadec-11-enoylglycerol  (cytoplasm)
   Genes: kb|g.236100.CDS.650

12. isoheptadecanoyl-glycerol-3-phosphate O-acyltransferase (rxn10205), EC 2.3.1.15
   Glycerol-3-phosphate + fa11coa => CoA + 1-isoheptadecanoyl-sn-glycerol 3-phosphate  (cytoplasm)
   Genes: kb|g.236100.CDS.173 and kb|g.236100.CDS.1277

13. glycerol-3-phosphate acyltransferase (C18:1) (rxn08552), EC 2.3.1.15
   Glycerol-3-phosphate + Octadecenoyl-ACP => ACP + 1-octadec-11-enoyl-sn-glycerol 3-phosphate  (cytoplasm)
   Genes: kb|g.236100.CDS.173 and kb|g.236100.CDS.1277

14. isotetradecanoyl-phosphatidate cytidylyltransferase (rxn10222), EC 2.7.7.41
   CTP + 1,2-diisotetradecanoyl-sn-glycerol 3-phosphate <=> PPi + CDP-1,2-diisotetradecanoylglycerol  (cytoplasm)
   Genes: kb|g.236100.CDS.650

15. stearoyl-glycerol-3-phosphate O-acyltransferase (rxn10204), EC 2.3.1.15
   Glycerol-3-phosphate + strcoa => CoA + 1-octadecanoyl-sn-glycerol 3-phosphate  (cytoplasm)
   Genes: kb|g.236100.CDS.173 and kb|g.236100.CDS.1277

16. glycerol-3-phosphate acyltransferase (C14:0) (rxn08547), EC 2.3.1.15
   Glycerol-3-phosphate + Myristoyl-ACP => ACP + 1-tetradecanoyl-sn-glycerol 3-phosphate  (cytoplasm)
   Genes: kb|g.236100.CDS.173 and kb|g.236100.CDS.1277

17. CDP-diacylglycerol synthetase (n-C14:0) (rxn08307), EC 2.7.7.41
   CTP + 1,2-ditetradecanoyl-sn-glycerol 3-phosphate <=> PPi + CDP-1,2-ditetradecanoylglycerol  (cytoplasm)
   Genes: kb|g.236100.CDS.650

18. isopentadecanoyl-glycerol-3-phosphate O-acyltransferase (rxn10208), EC 2.3.1.15
   Glycerol-3-phosphate + fa3coa => CoA + 1-isopentadecanoyl-sn-glycerol 3-phosphate  (cytoplasm)
   Genes: kb|g.236100.CDS.173 and kb|g.236100.CDS.1277

19. isopentadecanoyl-phosphatidate cytidylyltransferase (rxn10223), EC 2.7.7.41
   CTP + 1,2-diisopentadecanoyl-sn-glycerol 3-phosphate <=> PPi + CDP-1,2-diisopentadecanoylglycerol  (cytoplasm)
   Genes: kb|g.236100.CDS.650

20. isohexadecanoyl-glycerol-3-phosphate O-acyltransferase (rxn10210), EC 2.3.1.15
   Glycerol-3-phosphate + fa6coa => CoA + 1-isohexadecanoyl-sn-glycerol 3-phosphate  (cytoplasm)
   Genes: kb|g.236100.CDS.173 and kb|g.236100.CDS.1277

21. glycerol-3-phosphate acyltransferase (C14:1) (rxn08548), EC 2.3.1.15
   Glycerol-3-phosphate + Tetradecenoyl-ACP => ACP + 1-tetradec-7-enoyl-sn-glycerol 3-phosphate  (cytoplasm)
   Genes: kb|g.236100.CDS.173 and kb|g.236100.CDS.1277

22. glycerol-3-phosphate acyltransferase (C12:0) (rxn08546), EC 2.3.1.15
   Glycerol-3-phosphate + Dodecanoyl-ACP => ACP + 1-dodecanoyl-sn-glycerol 3-phosphate  (cytoplasm)
   Genes: kb|g.236100.CDS.173 and kb|g.236100.CDS.1277

23. palmitoyl-glycerol-3-phosphate O-acyltransferase (rxn10202), EC 2.3.1.15
   Glycerol-3-phosphate + Palmitoyl-CoA => CoA + 1-hexadecanoyl-sn-glycerol 3-phosphate  (cytoplasm)
   Genes: kb|g.236100.CDS.173 and kb|g.236100.CDS.1277

24. isotetradecanoyl-glycerol-3-phosphate O-acyltransferase (rxn10207), EC 2.3.1.15
   Glycerol-3-phosphate + fa1coa => CoA + 1-isotetradecanoyl-sn-glycerol 3-phosphate  (cytoplasm)
   Genes: kb|g.236100.CDS.173 and kb|g.236100.CDS.1277

25. CDP-diacylglycerol synthetase (n-C12:0) (rxn08306), EC 2.7.7.41
   CTP + 1,2-didodecanoyl-sn-glycerol 3-phosphate <=> PPi + CDP-1,2-didodecanoylglycerol  (cytoplasm)
   Genes: kb|g.236100.CDS.650

26. glycerol-3-phosphate acyltransferase (C16:1) (rxn08550), EC 2.3.1.15
   Glycerol-3-phosphate + Hexadecenoyl-ACP => ACP + 1-hexadec-9-enoyl-sn-glycerol 3-phosphate  (cytoplasm)
   Genes: kb|g.236100.CDS.173 and kb|g.236100.CDS.1277

27. anteisopentadecanoyl-phosphatidate cytidylyltransferase (rxn10224), EC 2.7.7.41
   CTP + 1,2-dianteisopentadecanoyl-sn-glycerol 3-phosphate <=> PPi + CDP-1,2-dianteisopentadecanoylglycerol  (cytoplasm)
   Genes: kb|g.236100.CDS.650

28. CDP-diacylglycerol synthetase (n-C16:1) (rxn08310), EC 2.7.7.41
   CTP + 1,2-dihexadec-9-enoyl-sn-glycerol 3-phosphate <=> PPi + CDP-1,2-dihexadec-9-enoylglycerol  (cytoplasm)
   Genes: kb|g.236100.CDS.650

29. isoheptadecanoyl-phosphatidate cytidylyltransferase (rxn10220), EC 2.7.7.41
   CTP + 1,2-diisoheptadecanoyl-sn-glycerol 3-phosphate <=> PPi + CDP-1,2-diisoheptadecanoylglycerol  (cytoplasm)
   Genes: kb|g.236100.CDS.650